Glycolysis / Gluconeogenesis in Lactiplantibacillus plantarum
Subsystem of Lactobacillus plantarum 90sk (Tjmoutinho/Lactobacillus), a genome-scale metabolic model of Lactiplantibacillus plantarum. It holds 22 reactions and 43 genes.
The model file names no subsystems; reactions are grouped by the subsystem or pathway that their identifiers have in BiGG, VMH, KEGG or MetaCyc, so a group may be only a fragment of its pathway.

- ATP + Oxaloacetate → ADP + CO2 + Phosphoenolpyruvate in the cytosol. ATP:oxaloacetate carboxy-lyase (transphosphorylating;phosphoenolpyruvate-forming) (EC 4.1.1.49), encoded by 1590__SBML_DOTKSBML_DOT__peg_._1828.
- Oxaloacetate + ITP ⇌ CO2 + Phosphoenolpyruvate + IDP in the cytosol. ITP:oxaloacetate carboxy-lyase (adding ITP; phosphoenolpyruvate-forming) (EC 4.1.1.32), encoded by 1590__SBML_DOTKSBML_DOT__peg_._292.
- ATP + Pyruvate ⇌ ADP + Phosphoenolpyruvate + H+ in the cytosol. ATP:pyruvate 2-O-phosphotransferase (EC 2.7.1.40), encoded by 1590__SBML_DOTKSBML_DOT__peg_._37.
- 2-Phospho-D-glycerate ⇌ H2O + Phosphoenolpyruvate in the cytosol. 2-phospho-D-glycerate hydro-lyase (phosphoenolpyruvate-forming) (EC 4.2.1.11), encoded by 1590__SBML_DOTKSBML_DOT__peg_._1126 or 1590__SBML_DOTKSBML_DOT__peg_._18 or 1590__SBML_DOTKSBML_DOT__peg_._433.
- H2O + Salicin-6P → beta-D-Glucose 6-phosphate + Saligenin in the cytosol. Salicin 6-phosphate glucohydrolase (EC 3.2.1.86), encoded by (1590__SBML_DOTKSBML_DOT__peg_._1732 or 1590__SBML_DOTKSBML_DOT__peg_._1733 or 1590__SBML_DOTKSBML_DOT__peg_._1745 or 1590__SBML_DOTKSBML_DOT__peg_._2032 or 1590__SBML_DOTKSBML_DOT__peg_._2033 or 1590__SBML_DOTKSBML_DOT__peg_._2304 or 1590__SBML_DOTKSBML_DOT__peg_._2958 or 1590__SBML_DOTKSBML_DOT__peg_._615 or 1590__SBML_DOTKSBML_DOT__peg_._722) or (1590__SBML_DOTKSBML_DOT__peg_._1732 or 1590__SBML_DOTKSBML_DOT__peg_._1733 or 1590__SBML_DOTKSBML_DOT__peg_._1745 or 1590__SBML_DOTKSBML_DOT__peg_._2032 or 1590__SBML_DOTKSBML_DOT__peg_._2033 or 1590__SBML_DOTKSBML_DOT__peg_._2304 or 1590__SBML_DOTKSBML_DOT__peg_._2958 or 1590__SBML_DOTKSBML_DOT__peg_._615 or 1590__SBML_DOTKSBML_DOT__peg_._722).
- beta-D-Glucose 6-phosphate ⇌ D-fructose-6-phosphate in the cytosol. beta-D-Glucose 6-phosphate ketol-isomerase (EC 5.3.1.9), encoded by 1590__SBML_DOTKSBML_DOT__peg_._1386.
- ATP + beta-D-Glucose ⇌ ADP + H+ + beta-D-Glucose 6-phosphate in the cytosol. ATP:beta-D-glucose 6-phosphotransferase (EC 2.7.1.1, 2.7.1.2), encoded by 1590__SBML_DOTKSBML_DOT__peg_._330.
- D-glucose-6-phosphate ⇌ beta-D-Glucose 6-phosphate in the cytosol. alpha-D-Glucose 6-phosphate ketol-isomerase (EC 5.1.3.15, 5.3.1.9), encoded by 1590__SBML_DOTKSBML_DOT__peg_._1386.
- NAD + Phosphate + Glyceraldehyde3-phosphate ⇌ NADH + H+ + 1,3-Bisphospho-D-glycerate in the cytosol. D-Glyceraldehyde-3-phosphate:NAD+ oxidoreductase(phosphorylating) (EC 1.2.1.12, 1.2.1.59), encoded by 1590__SBML_DOTKSBML_DOT__peg_._1129.
- ATP + 3-Phosphoglycerate ⇌ ADP + 1,3-Bisphospho-D-glycerate in the cytosol. ATP:3-phospho-D-glycerate 1-phosphotransferase (EC 2.7.2.3), encoded by 1590__SBML_DOTKSBML_DOT__peg_._1128.
- Oxaloacetate + GTP → CO2 + GDP + Phosphoenolpyruvate in the cytosol. GTP:oxaloacetate carboxy-lyase (adding GTP;phosphoenolpyruvate-forming) (EC 4.1.1.32), encoded by 1590__SBML_DOTKSBML_DOT__peg_._292.
- NAD + L-Lactate ⇌ NADH + Pyruvate + H+ in the cytosol. (S)-Lactate:NAD+ oxidoreductase (EC 1.1.1.27), encoded by (1590__SBML_DOTKSBML_DOT__peg_._1258 or 1590__SBML_DOTKSBML_DOT__peg_._1480 or 1590__SBML_DOTKSBML_DOT__peg_._2228 or 1590__SBML_DOTKSBML_DOT__peg_._2718 or 1590__SBML_DOTKSBML_DOT__peg_._3007 or 1590__SBML_DOTKSBML_DOT__peg_._862) or (1590__SBML_DOTKSBML_DOT__peg_._1258 or 1590__SBML_DOTKSBML_DOT__peg_._1480 or 1590__SBML_DOTKSBML_DOT__peg_._2228 or 1590__SBML_DOTKSBML_DOT__peg_._2718 or 1590__SBML_DOTKSBML_DOT__peg_._3007 or 1590__SBML_DOTKSBML_DOT__peg_._862).
- Pyruvate + TPP + H+ → CO2 + 2-Hydroxyethyl-ThPP in the cytosol. pyruvate:thiamin diphosphate acetaldehydetransferase (decarboxylating) (EC 1.2.4.1, 2.2.1.6, 4.1.1.1), encoded by 1590__SBML_DOTKSBML_DOT__peg_._938 or (1590__SBML_DOTKSBML_DOT__peg_._2673 and 1590__SBML_DOTKSBML_DOT__peg_._2674).
- Lipoamide + 2-Hydroxyethyl-ThPP ⇌ TPP + S-Acetyldihydrolipoamide in the cytosol. 2-(alpha-Hydroxyethyl)thiamine diphosphate:lipoamide (EC 1.2.4.1), encoded by 1590__SBML_DOTKSBML_DOT__peg_._2673 and 1590__SBML_DOTKSBML_DOT__peg_._2674.
- Acetyl-CoA + Dihydrolipoamide ⇌ CoA + S-Acetyldihydrolipoamide in the cytosol. acetyl-CoA:enzyme N6-(dihydrolipoyl)lysine S-acetyltransferase (EC 2.3.1.12), encoded by 1590__SBML_DOTKSBML_DOT__peg_._2672.
- Glyceraldehyde3-phosphate ⇌ Glycerone-phosphate in the cytosol. D-glyceraldehyde-3-phosphate aldose-ketose-isomerase (EC 5.3.1.1), encoded by 1590__SBML_DOTKSBML_DOT__peg_._1127.
- H2O + Arbutin-6P → Quinol + beta-D-Glucose 6-phosphate in the cytosol. Arbutin 6-phosphate glucohydrolase (EC 3.2.1.86), encoded by (1590__SBML_DOTKSBML_DOT__peg_._1732 or 1590__SBML_DOTKSBML_DOT__peg_._1733 or 1590__SBML_DOTKSBML_DOT__peg_._1745 or 1590__SBML_DOTKSBML_DOT__peg_._2032 or 1590__SBML_DOTKSBML_DOT__peg_._2033 or 1590__SBML_DOTKSBML_DOT__peg_._2304 or 1590__SBML_DOTKSBML_DOT__peg_._2958 or 1590__SBML_DOTKSBML_DOT__peg_._615 or 1590__SBML_DOTKSBML_DOT__peg_._722) or (1590__SBML_DOTKSBML_DOT__peg_._1732 or 1590__SBML_DOTKSBML_DOT__peg_._1733 or 1590__SBML_DOTKSBML_DOT__peg_._1745 or 1590__SBML_DOTKSBML_DOT__peg_._2032 or 1590__SBML_DOTKSBML_DOT__peg_._2033 or 1590__SBML_DOTKSBML_DOT__peg_._2304 or 1590__SBML_DOTKSBML_DOT__peg_._2958 or 1590__SBML_DOTKSBML_DOT__peg_._615 or 1590__SBML_DOTKSBML_DOT__peg_._722).
- 2-Phospho-D-glycerate ⇌ 3-Phosphoglycerate in the cytosol. 2-Phospho-D-glycerate 2,3-phosphomutase (EC 5.4.2.1, 5.4.2.11, 5.4.2.12), encoded by 1590__SBML_DOTKSBML_DOT__peg_._3121 or 1590__SBML_DOTKSBML_DOT__peg_._753.
- NAD + Ethanol ⇌ NADH + H+ + Acetaldehyde in the cytosol. Ethanol:NAD+ oxidoreductase (EC 1.1.1.1, 1.1.1.71), encoded by (1590__SBML_DOTKSBML_DOT__peg_._1502 or 1590__SBML_DOTKSBML_DOT__peg_._2067 or 1590__SBML_DOTKSBML_DOT__peg_._246 or 1590__SBML_DOTKSBML_DOT__peg_._495 or 1590__SBML_DOTKSBML_DOT__peg_._652) or (1590__SBML_DOTKSBML_DOT__peg_._1502 or 1590__SBML_DOTKSBML_DOT__peg_._2067 or 1590__SBML_DOTKSBML_DOT__peg_._246 or 1590__SBML_DOTKSBML_DOT__peg_._495 or 1590__SBML_DOTKSBML_DOT__peg_._652).
- H2O + NAD + Acetaldehyde → NADH + Acetate + 2 H+ in the cytosol. Acetaldehyde:NAD+ oxidoreductase (EC 1.2.1.3, 1.2.1.5), encoded by 1590__SBML_DOTKSBML_DOT__peg_._2149.
- Glucose-1-phosphate ⇌ D-glucose-6-phosphate in the cytosol. alpha-D-Glucose 1-phosphate 1,6-phosphomutase (EC 5.4.2.2, 5.4.2.5), encoded by 1590__SBML_DOTKSBML_DOT__peg_._3277 or (1590__SBML_DOTKSBML_DOT__peg_._2116 or 1590__SBML_DOTKSBML_DOT__peg_._2163).
- D-Glucose ⇌ beta-D-Glucose in the cytosol. D-glucose 1-epimerase (EC 5.1.3.3), encoded by 1590__SBML_DOTKSBML_DOT__peg_._1092 or 1590__SBML_DOTKSBML_DOT__peg_._1768.

Genes: 1590__SBML_DOTKSBML_DOT__peg_._1828, 1590__SBML_DOTKSBML_DOT__peg_._2673, 1590__SBML_DOTKSBML_DOT__peg_._2674, 1590__SBML_DOTKSBML_DOT__peg_._292, 1590__SBML_DOTKSBML_DOT__peg_._37, 1590__SBML_DOTKSBML_DOT__peg_._1732, 1590__SBML_DOTKSBML_DOT__peg_._1733, 1590__SBML_DOTKSBML_DOT__peg_._1745, 1590__SBML_DOTKSBML_DOT__peg_._2032, 1590__SBML_DOTKSBML_DOT__peg_._2033, 1590__SBML_DOTKSBML_DOT__peg_._2304, 1590__SBML_DOTKSBML_DOT__peg_._2958, 1590__SBML_DOTKSBML_DOT__peg_._615, 1590__SBML_DOTKSBML_DOT__peg_._722, 1590__SBML_DOTKSBML_DOT__peg_._1129, 1590__SBML_DOTKSBML_DOT__peg_._2149, 1590__SBML_DOTKSBML_DOT__peg_._1386, 1590__SBML_DOTKSBML_DOT__peg_._1258, 1590__SBML_DOTKSBML_DOT__peg_._1480, 1590__SBML_DOTKSBML_DOT__peg_._2228, 1590__SBML_DOTKSBML_DOT__peg_._2718, 1590__SBML_DOTKSBML_DOT__peg_._3007, 1590__SBML_DOTKSBML_DOT__peg_._862, 1590__SBML_DOTKSBML_DOT__peg_._1127, 1590__SBML_DOTKSBML_DOT__peg_._2672, 1590__SBML_DOTKSBML_DOT__peg_._330, 1590__SBML_DOTKSBML_DOT__peg_._1128, 1590__SBML_DOTKSBML_DOT__peg_._3121, 1590__SBML_DOTKSBML_DOT__peg_._753, 1590__SBML_DOTKSBML_DOT__peg_._1502, 1590__SBML_DOTKSBML_DOT__peg_._2067, 1590__SBML_DOTKSBML_DOT__peg_._246, 1590__SBML_DOTKSBML_DOT__peg_._495, 1590__SBML_DOTKSBML_DOT__peg_._652, 1590__SBML_DOTKSBML_DOT__peg_._938, 1590__SBML_DOTKSBML_DOT__peg_._1126, 1590__SBML_DOTKSBML_DOT__peg_._18, 1590__SBML_DOTKSBML_DOT__peg_._433, 1590__SBML_DOTKSBML_DOT__peg_._3277, 1590__SBML_DOTKSBML_DOT__peg_._2116, 1590__SBML_DOTKSBML_DOT__peg_._2163, 1590__SBML_DOTKSBML_DOT__peg_._1092, 1590__SBML_DOTKSBML_DOT__peg_._1768